Amino sugar and nucleotide sugar metabolism - Bifidobacterium animalis subsp. lactis Bl12
KEGG pathway bani00520
Organism: Bifidobacterium animalis subsp. lactis Bl12 (Prokaryotes > Bacteria > Actinomycetota > Bifidobacterium)
Derived from the reference map by orthology, which does not show that the pathway is active here.
Class: Metabolism > Glycan biosynthesis and metabolism

UDP-MurNAc biosynthesis, Fru-6P => UDP-MurNAc (module M00995, complete in this genome)
1) D-Fructose 6-phosphate => D-Glucosamine 6-phosphate. L-Glutamine + D-Fructose 6-phosphate <=> L-Glutamate + D-Glucosamine 6-phosphate (R00768, EC 2.6.1.16). Catalysed by glutamine---fructose-6-phosphate transaminase (isomerizing): glmS (BL12_02785).
2) D-Glucosamine 6-phosphate <=> alpha-D-Glucosamine 1-phosphate. alpha-D-Glucosamine 1-phosphate <=> D-Glucosamine 6-phosphate (R02060, EC 5.4.2.10). Catalysed by phosphoglucosamine mutase: glmM (BL12_06650).
3) alpha-D-Glucosamine 1-phosphate => N-Acetyl-alpha-D-glucosamine 1-phosphate. Acetyl-CoA + alpha-D-Glucosamine 1-phosphate <=> CoA + N-Acetyl-alpha-D-glucosamine 1-phosphate (R05332, EC 2.3.1.157). Catalysed by bifunctional UDP-N-acetylglucosamine pyrophosphorylase / glucosamine-1-phosphate N-acetyltransferase: glmU (BL12_03720).
4) N-Acetyl-alpha-D-glucosamine 1-phosphate => UDP-N-acetyl-alpha-D-glucosamine. UTP + N-Acetyl-alpha-D-glucosamine 1-phosphate <=> Diphosphate + UDP-N-acetyl-alpha-D-glucosamine (R00416, EC 2.7.7.23). Catalysed by bifunctional UDP-N-acetylglucosamine pyrophosphorylase / glucosamine-1-phosphate N-acetyltransferase: glmU.
5) UDP-N-acetyl-alpha-D-glucosamine => UDP-N-acetyl-3-(1-carboxyvinyl)-D-glucosamine. Phosphoenolpyruvate + UDP-N-acetyl-alpha-D-glucosamine <=> UDP-N-acetyl-3-(1-carboxyvinyl)-D-glucosamine + Orthophosphate (R00660, EC 2.5.1.7). Catalysed by UDP-N-acetylglucosamine 1-carboxyvinyltransferase: murA (BL12_01235).
6) UDP-N-acetyl-3-(1-carboxyvinyl)-D-glucosamine => UDP-N-acetylmuramate. UDP-N-acetylmuramate + NAD+ <=> UDP-N-acetyl-3-(1-carboxyvinyl)-D-glucosamine + NADH + H+ (R03191, EC 1.3.1.98). Catalysed by UDP-N-acetylmuramate dehydrogenase: BL12_01830. Alternatively: UDP-N-acetylmuramate + NADP+ <=> UDP-N-acetyl-3-(1-carboxyvinyl)-D-glucosamine + NADPH + H+ (R03192, EC 1.3.1.98). Catalysed by UDP-N-acetylmuramate dehydrogenase: BL12_01830.

UDP-Glc biosynthesis, Glc => UDP-Glc (module M00549, complete in this genome)
1) alpha-D-Glucose => alpha-D-Glucose 6-phosphate. Polyphosphate + alpha-D-Glucose <=> Polyphosphate + alpha-D-Glucose 6-phosphate (R02189, EC 2.7.1.63). Catalysed by polyphosphate glucokinase: BL12_03455.
2) alpha-D-Glucose 6-phosphate <=> D-Glucose 1-phosphate. D-Glucose 1-phosphate <=> alpha-D-Glucose 6-phosphate (R00959, EC 5.4.2.2). Catalysed by phosphoglucomutase: pgm (BL12_02140).
3) D-Glucose 1-phosphate <=> UDP-glucose. UTP + D-Glucose 1-phosphate <=> Diphosphate + UDP-glucose (R00289, EC 2.7.7.9). Catalysed by UTP--glucose-1-phosphate uridylyltransferase: BL12_04040.

UDP-Gal biosynthesis, Gal => UDP-Gal (module M00554, complete in this genome)
1) alpha-D-Galactose => alpha-D-Galactose 1-phosphate. ATP + alpha-D-Galactose <=> ADP + alpha-D-Galactose 1-phosphate (R01092, EC 2.7.1.6). Catalysed by galactokinase: galK (BL12_06770).
2) alpha-D-Galactose 1-phosphate <=> UDP-alpha-D-galactose. UDP-glucose + alpha-D-Galactose 1-phosphate <=> D-Glucose 1-phosphate + UDP-alpha-D-galactose (R00955, EC 2.7.7.12). Catalysed by UDPglucose--hexose-1-phosphate uridylyltransferase: galT (BL12_06775).

UDP-GlcA/GalA biosynthesis, UDP-Glc => UDP-GlcA => UDP-GalA (module M00999, complete in this genome)
1) UDP-glucose => UDP-glucuronate. UDP-glucose + H2O + 2 NAD+ <=> UDP-glucuronate + 2 NADH + 2 H+ (R00286, EC 1.1.1.22). Catalysed by UDPglucose 6-dehydrogenase: BL12_06955.
2) UDP-glucuronate <=> UDP-D-galacturonate (R01385, EC 5.1.3.6). Catalysed by UDP-glucuronate 4-epimerase: BL12_07010.

UDP-Galf biosynthesis, UDP-Glc => UDP-Galf (module M01004, complete in this genome)
1) UDP-glucose <=> UDP-alpha-D-galactose (R00291, EC 5.1.3.2). Catalysed by UDP-glucose 4-epimerase: galE (BL12_02320).
2) UDP-alpha-D-galactose <=> UDP-alpha-D-galactofuranose (R00505, EC 5.4.99.9). Catalysed by UDP-galactopyranose mutase: glf (BL12_07520).

GDP-Man biosynthesis, Fru-6P => GDP-Man (module M01000, partly present)
1) D-Fructose 6-phosphate <=> D-Mannose 6-phosphate. D-Mannose 6-phosphate <=> D-Fructose 6-phosphate (R00772, EC 5.3.1.8). Catalysed by mannose-6-phosphate isomerase: manA (BL12_02260).
2) D-Mannose 6-phosphate <=> D-Mannose 1-phosphate. Reaction R01818. No gene is listed for this step.
3) D-Mannose 1-phosphate <=> GDP-mannose. GTP + D-Mannose 1-phosphate <=> Diphosphate + GDP-mannose (R00885, EC 2.7.7.13). Catalysed by mannose-1-phosphate guanylyltransferase: BL12_01470.

Further reactions
- Chitobiose => N-Acetyl-D-glucosamine. Chitobiose + H2O <=> 2 N-Acetyl-D-glucosamine (R00022, EC 3.2.1.52). Catalysed by beta-N-acetylhexosaminidase: BL12_05115.
- alpha-D-Glucose 6-phosphate <=> beta-D-Fructose 6-phosphate (R02740, EC 5.3.1.9). Catalysed by glucose-6-phosphate isomerase: pgi (BL12_01475).
- alpha-D-Glucose 6-phosphate <=> D-Fructose 6-phosphate (R13199, EC 5.3.1.9). Catalysed by glucose-6-phosphate isomerase: pgi.
- D-Glucose 1-phosphate <=> ADP-glucose. ATP + D-Glucose 1-phosphate <=> Diphosphate + ADP-glucose (R00948, EC 2.7.7.27). Catalysed by glucose-1-phosphate adenylyltransferase: glgC (BL12_04565).
- D-Glucose 1-phosphate => dTDP-glucose. dTTP + D-Glucose 1-phosphate <=> Diphosphate + dTDP-glucose (R02328, EC 2.7.7.24). Catalysed by glucose-1-phosphate thymidylyltransferase: rfbA (BL12_06895).
- 1,4-beta-D-Xylan => D-Xylose. D-Xylose + 1,4-beta-D-Xylan <=> 1,4-beta-D-Xylan + H2O (R01433, EC 3.2.1.37). Catalysed by xylan 1,4-beta-xylosidase: BL12_02580, BL12_02605.
- UDP-L-arabinose <=> UDP-L-arabinofuranose (R09009, EC 5.4.99.9). Catalysed by UDP-galactopyranose mutase: glf.
- Arabinan => L-Arabinose. Arabinan + H2O <=> Arabinan + L-Arabinose (R01762, EC 3.2.1.55). Catalysed by alpha-L-arabinofuranosidase: BL12_00325.
- D-Fructose => D-Fructose 6-phosphate. ATP + D-Fructose <=> ADP + D-Fructose 6-phosphate (R00760, EC 2.7.1.4). Catalysed by fructokinase: BL12_05890.

Modules complete in this genome
- UDP-Glc biosynthesis, Glc => UDP-Glc (M00549)
- UDP-Gal biosynthesis, Gal => UDP-Gal (M00554)
- UDP-GlcNAc biosynthesis, prokaryotes, Fru-6P => UDP-GlcNAc (M00909)
- UDP-MurNAc biosynthesis, Fru-6P => UDP-MurNAc (M00995)
- UDP-GlcA/GalA biosynthesis, UDP-Glc => UDP-GlcA => UDP-GalA (M00999)
- UDP-Galf biosynthesis, UDP-Glc => UDP-Galf (M01004)
